A KEGG organism pathway
Organism: Arthrobacter alpinus R3.8 (Prokaryotes > Bacteria > Actinomycetota > Arthrobacter)
Projected from a reference pathway through KEGG orthologs, so not all of it need apply to this organism.

Reactions:
* 3-Cresol => 2,3-Dihydroxytoluene. 3-Cresol + Oxygen + NADPH + H+ <=> 2,3-Dihydroxytoluene + NADP+ + H2O (R03566, EC 1.14.13.7). Catalysed by phenol 2-monooxygenase (NADPH): AOC05_17455.
* 3-Chloro-2-methyldienelactone => 3-Chloro-2-methylmaleylacetate. 3-Chloro-2-methyldienelactone + H2O <=> 3-Chloro-2-methylmaleylacetate (R09220, EC 3.1.1.45). Catalysed by carboxymethylenebutenolidase: AOC05_12190.
* 2-Chloro-5-methyl-cis-dienelactone => 2-Chloro-5-methylmaleylacetate. 2-Chloro-5-methyl-cis-dienelactone + H2O <=> 2-Chloro-5-methylmaleylacetate (R09222, EC 3.1.1.45). Catalysed by carboxymethylenebutenolidase: AOC05_12190.

Compounds on the reference map, across all species:
Succinyl-CoA; 4-Hydroxybenzoate; Benzoate; 3,4-Dihydroxybenzoate; Benzaldehyde; Benzoyl-CoA; Benzyl alcohol; 3-Hydroxybenzoate; 4-Hydroxybenzaldehyde; Toluene; 3-Cresol; 4-Cresol; o-Cresol; 4-Sulfobenzoate; 2,3-Dihydroxytoluene; 3-Hydroxybenzaldehyde; 3-Hydroxybenzyl alcohol; 3-Methyl-cis,cis-hexadienedioate; 3-Methylmuconolactone; 4-Methylmuconolactone; Toluene-cis-dihydrodiol; Toluene-4-sulfonate; 4-Sulfobenzyl alcohol; 4-Sulfobenzaldehyde; 4-Methylcatechol; Benzylsuccinate; Benzylsuccinyl-CoA; E-Phenylitaconyl-CoA; (2S)-[(R)-Hydroxy(phenyl)methyl]succinyl-CoA; (S)-2-Benzoylsuccinyl-CoA; 2,4-Dimethylphenol; 2,4-Dichlorotoluene; 4,6-Dichloro-3-methyl-cis-1,2-dihydroxycyclohexa-3,5-diene; 4,6-Dichloro-3-methylcatechol; 3,5-Dichloro-2-methylmuconate; 2-Chloro-5-methyl-cis-dienelactone; 2-Chloro-5-methylmaleylacetate; 5-Methylmaleylacetate; 2-Methyl-3-oxoadipate; 3,5-Dichloro-2-methylmuconolactone; 3-Chloro-2-methyldienelactone; 3-Chloro-2-methylmaleylacetate; 4-Methyl-3-oxoadipate-enol-lactone; 4-Methyl-3-oxoadipate; 4-Hydroxy-3-methylbenzaldehyde; 4-Hydroxy-3-methylbenzoate; 4-Hydroxyisophthalate

This pathway is Toluene degradation - Arthrobacter alpinus R3.8.
KEGG pathway aaq00623
Class: Metabolism > Xenobiotics biodegradation and metabolism

Related pathways:
* Benzoate degradation; Xylene degradation
